Cardiolipin Biosynthesis CL(i-13:0/a-15:0/i-24:0/25:0) (SMP0417870)

Organism: Mus musculus
Category: Metabolite Pathway / Metabolic

Description
Cardiolipin (CL) is an important component of the inner mitochondrial membrane where it constitutes about 20% of the total lipid composition. It is essential for the optimal function of numerous enzymes that are involved in mitochondrial energy metabolism (Wikipedia). Cardiolipin biosynthesis occurs mainly in the mitochondria, but there also exists an alternative synthesis route for CDP-diacylglycerol that takes place in the endoplasmic reticulum. This second route may supplement this pathway. All membrane-localized enzymes are coloured dark green in the image. First, dihydroxyacetone phosphate (or glycerone phosphate) from glycolysis is used by the cytosolic enzyme glycerol-3-phosphate dehydrogenase [NAD(+)] to synthesize sn-glycerol 3-phosphate. Second, the mitochondrial outer membrane enzyme glycerol-3-phosphate acyltransferase esterifies an acyl-group to the sn-1 position of sn-glycerol 3-phosphate to form 1-acyl-sn-glycerol 3-phosphate (lysophosphatidic acid or LPA). Third, the enzyme 1-acyl-sn-glycerol-3-phosphate acyltransferase converts LPA into phosphatidic acid (PA or 1,2-diacyl-sn-glycerol 3-phosphate) by esterifying an acyl-group to the sn-2 position of the glycerol backbone. PA is then transferred to the inner mitochondrial membrane to continue cardiolipin synthesis. Fourth, magnesium-dependent phosphatidate cytidylyltransferase catalyzes the conversion of PA into CDP-diacylglycerol. Fifth, CDP-diacylglycerol--glycerol-3-phosphate 3-phosphatidyltransferase synthesizes phosphatidylglycerophosphate (PGP). Sixth, phosphatidylglycerophosphatase and protein-tyrosine phosphatase dephosphorylates PGP to form phosphatidylglycerol (PG). Last, cardiolipin synthase catalyzes the synthesis of cardiolipin by transferring a phosphatidyl group from a second CDP-diacylglycerol to PG. It requires a divalent metal cation cofactor.

References
PMID 3027100, PMID 3755721, PMID 3015943, PMID 1721057, PMID 16682971, PMID 16141072